Porphyrin and chlorophyll metabolism in Ligilactobacillus salivarius
Subsystem of 1624.0 (lanl/friendlyNets), a genome-scale metabolic model of Ligilactobacillus salivarius. It holds 15 reactions and 1 gene.
The model file names no subsystems; reactions are grouped by the subsystem or pathway that their identifiers have in BiGG, VMH, KEGG or MetaCyc, so a group may be only a fragment of its pathway.

1. ATP:cobinamide Cobeta-adenosyltransferase (rxn05029_c0), EC 2.5.1.17
   ATP + H+ + Cobinamide => Triphosphate + Adenosyl cobinamide  (cytosol)

2. Adenosyl cobinamide kinase (rxn03536_c0), EC 2.7.1.156
   Adenosyl cobinamide + ATP => Adenosyl cobinamide phosphate + ADP + H+  (cytosol)

3. Adenosyl cobinamide phosphate guanyltransferase (rxn03537_c0), EC 2.7.7.62
   GTP + Adenosyl cobinamide phosphate => Adenosylcobinamide-GDP + PPi + H+  (cytosol)

4. Adenosylcobalamin 5'-phosphate synthase (rxn03538_c0), EC 2.7.8.26
   alpha-Ribazole + Adenosylcobinamide-GDP => H+ + GMP + Calomide  (cytosol)

5. Nicotinate-nucleotide:dimethylbenzimidazole phospho-D-ribosyltransferase (rxn02897_c0), EC 2.4.2.21
   Nicotinate ribonucleotide + Dimethylbenzimidazole => H+ + Niacin + alpha-Ribazole 5'-phosphate  (cytosol)

6. alpha-ribazole 5-phosphate phosphatase (rxn03150_c0), EC 3.1.3.73
   alpha-Ribazole 5'-phosphate + H2O => alpha-Ribazole + Phosphate  (cytosol)

7. L-Glutamate:tRNA(Glu) ligase (AMP-forming) (rxn06937_c0), EC 6.1.1.17, 6.1.1.24
   tRNA-Glu + ATP + L-Glutamate => L-Glutamyl-tRNA-Glu + PPi + AMP + H+  (cytosol)
   Genes: gltX or gltX

8. L-glutamate-semialdehyde: NADP+ oxidoreductase(L-glutamyl-tRNA(Glu)-forming) (rxn06591_c0), EC 1.2.1.70
   NADPH + H+ + L-Glutamyl-tRNA-Glu => NADP + L-Glutamate1-semialdehyde + tRNA-Glu  (cytosol)

9. (S)-4-Amino-5-oxopentanoate 4,5-aminomutase (rxn01629_c0), EC 5.4.3.8
   L-Glutamate1-semialdehyde => 5-Aminolevulinate  (cytosol)

10. 5-aminolevulinate hydro-lyase (adding 5-aminolevulinate and cyclizing; porphobilinogen-forming) (rxn00029_c0), EC 4.2.1.24
   2 5-Aminolevulinate => 2 H2O + H+ + Porphobilinogen  (cytosol)

11. porphobilinogen:(4-[2-carboxyethyl]-3-[carboxymethyl]pyrrol-2-yl)methyltransferase (hydrolysing) (rxn00060_c0), EC 2.5.1.61, 4.3.1.8
   4 Porphobilinogen + H2O => Hydroxymethylbilane + 4 NH3  (cytosol)

12. Hydroxymethylbilane hydro-lyase(cyclizing) (rxn02264_c0), EC 4.2.1.75
   Hydroxymethylbilane => UroporphyrinogenIII + H2O  (cytosol)

13. S-Adenosyl-L-methionine:uroporphyrin-III C-methyltransferase (rxn02287_c0), EC 2.1.1.107
   2 S-Adenosyl-L-methionine + UroporphyrinogenIII => 2 S-Adenosyl-homocysteine + H+ + Precorrin 2  (cytosol)

14. S-Adenosyl-L-methionine:uroporphyrin-III C-methyltransferase (rxn02774_c0), EC 1.3.1.76
   Precorrin 2 + NAD => Sirohydrochlorin + NADH + 2 H+  (cytosol)

15. S-Adenosyl-L-methionine:uroporphyrin-III C-methyltransferase (rxn02056_c0), EC 4.99.1.4
   Sirohydrochlorin + Fe2+ => 2 H+ + Siroheme  (cytosol)